AGORA2 Kytococcus sedentarius DSM 20547: Reactions with no subsystem
Organism: Kytococcus sedentarius DSM 20547
1 reaction.

1. biomass515
   0.0030965 10-Formyltetrahydrofolate + 0.0030965 2-Demethylmenaquinone 8 + 0.0030965 5-Methyltetrahydrofolate + 0.0030965 acyl carrier protein + 0.025011 Peptidoglycan polymer (n subunits) + 0.0030965 Adenosylcobalamin + 0.42793 L-alanine + 0.0030965 S-Adenosyl-L-methionine + 0.2467 L-arginine + 0.20083 L-asparagine + 0.20083 L-aspartate + 40.1102 ATP + 0.0030965 calcium(2+) + 0.0030965 Chloride + 0.010648 cardiolipin (tetraoctadecanoyl, n-C18:0) + 0.010648 cardiolipin (14-methyl-hexadecanoyl, anteiso-C17) + 0.010648 cardiolipin (15-methyl-hexadecanoyl, iso-C17) + 0.0030965 CoA + 0.0030965 Co2+ + 0.084104 CTP + 0.0030965 Cu2+ + 0.076146 L-cysteine + 0.0090889 dATP + 0.022945 dCTP + 0.022945 dGTP + DNA replication + 0.0090889 dTTP + 0.0030965 FAD + 0.0030965 Fe2+ + 0.0030965 Fe3+ + 0.21909 L-glutamine + 0.21909 L-glutamate + 0.50987 Glycine + 0.001806 glycerol teichoic acid (n=45), linked, unsubstituted + 0.001806 glycerol teichoic acid (n=45), linked, D-ala substituted + 0.001806 glycerol teichoic acid (n=45), linked, glucose substituted + 0.0030965 Reduced glutathione + 0.13541 GTP + 35.5403 H2O + 0.079264 L-histidine + 0.2418 L-isoleucine + 0.0030965 potassium + 0.37539 L-leucine + 0.28544 L-lysine + 0.1278 L-methionine + 0.0030965 magnesium + 0.0030965 Mn2+ + 0.0030965 Menaquinone 8 + 0.0030965 NAD+ + 0.0030965 NADP+ + 0.010648 phosphatidylethanolamine (dioctadecanoyl, n-C18:0) + 0.010648 Phosphatidylethanolamine (14-methyl-hexadecanoyl, anteiso-C17) + 0.010648 Phosphatidylethanolamine (15-methyl-hexadecanoyl, iso-C17) + 0.010648 Phosphatidylglycerol (dioctadecanoyl, n-C18:0) + 0.010648 Phosphatidylglycerol (14-methyl-hexadecanoyl, anteiso-C17) + 0.010648 Phosphatidylglycerol (15-methyl-hexadecanoyl, iso-C17) + 0.15452 L-phenylalanine + 0.0030965 Protoheme + 0.18435 L-proline + Protein biosynthesis + 0.0030965 Putrescine + 0.0030965 Pyridoxal 5-phosphate + 0.0030965 Ubiquinone-8 + 0.0030965 Riboflavin + RNA transcription + 0.17946 L-serine + 0.0030965 Siroheme + 0.0030965 sulfate + 0.0030965 Spermidine + 0.001885 minor teichoic acid (acetylgalactosamine glucose phosphate, n=30) + 0.0030965 5,6,7,8-Tetrahydrofolate + 0.0030965 Thiamine diphosphate + 0.21107 L-threonine + 0.047202 L-tryptophan + 0.12068 L-tyrosine + 0.025011 Undecaprenyl diphosphate + 0.001806 UDP-D-glucuronate + 0.090832 UTP + 0.35223 L-valine + 0.0030965 Zinc -> 0.025011 Peptidoglycan polymer (n-1 subunits) + 40 ADP + 0.0030965 apoprotein + Produced biomass + 0.0030965 Cobinamide + 0.0030965 5,6-Dimethylbenzimidazole + 40 H+ + 39.9969 phosphate + 0.48459 Diphosphate  (cytoplasm)